2-Oxocarboxylic acid metabolism - Microbulbifer bruguierae
KEGG pathway mbrg01210
Organism: Microbulbifer bruguierae (Prokaryotes > Bacteria > other Gammaproteobacteria > Microbulbifer)
Genes are placed on KEGG's reference pathway by orthology. The organism may not use every step.
Class: Pathway map

2-Oxocarboxylic acids, also called 2-oxo acids and alpha-keto acids, are the most elementary set of metabolites that includes pyruvate (2-oxopropanoate), 2-oxobutanoate, oxaloacetate (2-oxosuccinate) and 2-oxoglutarate. This diagram illustrates the architecture of chain extension and modification reaction modules for 2-oxocarboxylic acids. The chain extension module RM001 is a tricarboxylic pathway where acetyl-CoA derived carbon is used to extend the chain length by one. The chain modification modules RM002 (including RM032) and RM033, together with a reductive amination step (RC00006 or RC00036), generate basic and branched-chain amino acids, respectively. The modification module RM030 is used in the biosynthesis of glucosinolates, a class of plant secondary metabolites, for conversion to oxime followed by addition of thio-glucose moiety. Furthermore, the chain extension from 2-oxoadipate to 2-oxosuberate is followed by coenzyme B biosynthesis in methonogenic archaea.

## Valine/isoleucine biosynthesis, pyruvate => valine / 2-oxobutanoate => isoleucine (module M00019, complete in this genome)
(1) Pyruvate => (S)-2-Acetolactate. (S)-2-Acetolactate + CO2 <=> 2 Pyruvate (R00226, EC 2.2.1.6). Catalysed by acetolactate synthase I/II/III large subunit: PVT68_05730, PVT68_07735; acetolactate synthase I/III small subunit: ilvN (PVT68_07730).
(2) (S)-2-Acetolactate <=> 3-Hydroxy-3-methyl-2-oxobutanoic acid (R05071, EC 1.1.1.86). Catalysed by ketol-acid reductoisomerase: ilvC (PVT68_07725).
(3) 3-Hydroxy-3-methyl-2-oxobutanoic acid => (R)-2,3-Dihydroxy-3-methylbutanoate. (R)-2,3-Dihydroxy-3-methylbutanoate + NADP+ <=> 3-Hydroxy-3-methyl-2-oxobutanoic acid + NADPH + H+ (R04440, EC 1.1.1.86). Catalysed by ketol-acid reductoisomerase: ilvC.
  Alternative to steps 2-3: (S)-2-Acetolactate => (R)-2,3-Dihydroxy-3-methylbutanoate. (R)-2,3-Dihydroxy-3-methylbutanoate + NADP+ <=> (S)-2-Acetolactate + NADPH + H+ (R04439, EC 1.1.1.86). Catalysed by ketol-acid reductoisomerase: ilvC.
(4) (R)-2,3-Dihydroxy-3-methylbutanoate => 3-Methyl-2-oxobutanoic acid. (R)-2,3-Dihydroxy-3-methylbutanoate <=> 3-Methyl-2-oxobutanoic acid + H2O (R04441, EC 4.2.1.9). Catalysed by dihydroxy-acid dehydratase: ilvD (PVT68_14460).
(5) 3-Methyl-2-oxobutanoic acid <=> L-Valine. L-Valine + 2-Oxoglutarate <=> 3-Methyl-2-oxobutanoic acid + L-Glutamate (R01214, EC 2.6.1.42). Catalysed by branched-chain amino acid aminotransferase: PVT68_07475, PVT68_14550.
(6) New starting compound: 2-Oxobutanoate => (S)-2-Aceto-2-hydroxybutanoate. Pyruvate + 2-Oxobutanoate <=> (S)-2-Aceto-2-hydroxybutanoate + CO2 (R08648, EC 2.2.1.6). Catalysed by acetolactate synthase I/II/III large subunit: PVT68_05730, PVT68_07735; acetolactate synthase I/III small subunit: ilvN.
(7) (S)-2-Aceto-2-hydroxybutanoate <=> (R)-3-Hydroxy-3-methyl-2-oxopentanoate (R05069, EC 1.1.1.86). Catalysed by ketol-acid reductoisomerase: ilvC.
(8) (R)-3-Hydroxy-3-methyl-2-oxopentanoate => (R)-2,3-Dihydroxy-3-methylpentanoate. (R)-2,3-Dihydroxy-3-methylpentanoate + NADP+ <=> (R)-3-Hydroxy-3-methyl-2-oxopentanoate + NADPH + H+ (R05068, EC 1.1.1.86). Catalysed by ketol-acid reductoisomerase: ilvC.
(9) (R)-2,3-Dihydroxy-3-methylpentanoate => (S)-3-Methyl-2-oxopentanoic acid. (R)-2,3-Dihydroxy-3-methylpentanoate <=> (S)-3-Methyl-2-oxopentanoic acid + H2O (R05070, EC 4.2.1.9). Catalysed by dihydroxy-acid dehydratase: ilvD.
(10) (S)-3-Methyl-2-oxopentanoic acid <=> L-Isoleucine. L-Isoleucine + 2-Oxoglutarate <=> (S)-3-Methyl-2-oxopentanoic acid + L-Glutamate (R02199, EC 2.6.1.42). Catalysed by branched-chain amino acid aminotransferase: PVT68_07475, PVT68_14550.

## Citrate cycle, first carbon oxidation, oxaloacetate => 2-oxoglutarate (module M00010, complete in this genome)
(1) Oxaloacetate + Acetyl-CoA => Citrate. Citrate + CoA <=> Acetyl-CoA + H2O + Oxaloacetate (R00351, EC 2.3.3.1, 2.3.3.5). Catalysed by citrate synthase: gltA (PVT68_17350); 2-methylcitrate synthase: prpC (PVT68_02790).
(2) Citrate => Isocitrate. Citrate <=> cis-Aconitate + H2O (R01325, EC 4.2.1.3). Catalysed by aconitate hydratase 2 / 2-methylisocitrate dehydratase: acnB (PVT68_03300). Then: Isocitrate <=> cis-Aconitate + H2O (R01900, EC 4.2.1.3). Catalysed by aconitate hydratase 2 / 2-methylisocitrate dehydratase: acnB. Alternatively: Citrate <=> Isocitrate (R01324, EC 4.2.1.3). Catalysed by aconitate hydratase 2 / 2-methylisocitrate dehydratase: acnB.
(3) Isocitrate => 2-Oxoglutarate. Isocitrate + NADP+ <=> Oxalosuccinate + NADPH + H+ (R01899, EC 1.1.1.42). Catalysed by isocitrate dehydrogenase: icd (PVT68_01910). Then: Oxalosuccinate <=> 2-Oxoglutarate + CO2 (R00268, EC 1.1.1.42). Catalysed by isocitrate dehydrogenase: icd. Alternatively: Isocitrate + NADP+ <=> 2-Oxoglutarate + CO2 + NADPH + H+ (R00267, EC 1.1.1.42). Catalysed by isocitrate dehydrogenase: icd.

## Ornithine biosynthesis, glutamate => ornithine (module M00028, complete in this genome)
(1) L-Glutamate => N-Acetyl-L-glutamate. Acetyl-CoA + L-Glutamate <=> CoA + N-Acetyl-L-glutamate (R00259, EC 2.3.1.1). Catalysed by glutamate N-acetyltransferase / amino-acid N-acetyltransferase: argJ (PVT68_06440); amino-acid N-acetyltransferase: argA (PVT68_14465).
(2) N-Acetyl-L-glutamate => N-Acetyl-L-glutamate 5-phosphate. ATP + N-Acetyl-L-glutamate <=> ADP + N-Acetyl-L-glutamate 5-phosphate (R02649, EC 2.7.2.8). Catalysed by acetylglutamate kinase: argB (PVT68_11935).
(3) N-Acetyl-L-glutamate 5-phosphate => N-Acetyl-L-glutamate 5-semialdehyde. N-Acetyl-L-glutamate 5-semialdehyde + Orthophosphate + NADP+ <=> N-Acetyl-L-glutamate 5-phosphate + NADPH + H+ (R03443, EC 1.2.1.38). Catalysed by N-acetyl-gamma-glutamyl-phosphate reductase: argC (PVT68_09365).
(4) N-Acetyl-L-glutamate 5-semialdehyde => N-Acetylornithine. N-Acetylornithine + 2-Oxoglutarate <=> N-Acetyl-L-glutamate 5-semialdehyde + L-Glutamate (R02283, EC 2.6.1.11). Catalysed by acetylornithine/N-succinyldiaminopimelate aminotransferase: PVT68_06095.
(5) N-Acetylornithine => L-Ornithine. N-Acetylornithine + H2O <=> Acetate + L-Ornithine (R00669, EC 3.5.1.16). Catalysed by acetylornithine deacetylase: argE (PVT68_14470). Alternatively: N-Acetylornithine + L-Glutamate <=> L-Ornithine + N-Acetyl-L-glutamate (R02282, EC 2.3.1.35). Catalysed by glutamate N-acetyltransferase / amino-acid N-acetyltransferase: argJ.

## Leucine biosynthesis, 2-oxoisovalerate => 2-oxoisocaproate (module M00432, complete in this genome)
(1) 3-Methyl-2-oxobutanoic acid + Acetyl-CoA => alpha-Isopropylmalate. alpha-Isopropylmalate + CoA <=> Acetyl-CoA + 3-Methyl-2-oxobutanoic acid + H2O (R01213, EC 2.3.3.13). Catalysed by 2-isopropylmalate synthase: PVT68_07680.
(2) alpha-Isopropylmalate => (2R,3S)-3-Isopropylmalate. alpha-Isopropylmalate <=> 2-Isopropylmaleate + H2O (R03968, EC 4.2.1.33). Catalysed by 3-isopropylmalate/(R)-2-methylmalate dehydratase large subunit: leuC (PVT68_06000), leuC (PVT68_16170); 3-isopropylmalate/(R)-2-methylmalate dehydratase small subunit: leuD (PVT68_05995), leuD (PVT68_16175). Then: (2R,3S)-3-Isopropylmalate <=> 2-Isopropylmaleate + H2O (R04001, EC 4.2.1.33). Catalysed by 3-isopropylmalate/(R)-2-methylmalate dehydratase large subunit: leuC; 3-isopropylmalate/(R)-2-methylmalate dehydratase small subunit: leuD.
(3) (2R,3S)-3-Isopropylmalate => 4-Methyl-2-oxopentanoate. (2R,3S)-3-Isopropylmalate + NAD+ <=> (2S)-2-Isopropyl-3-oxosuccinate + NADH + H+ (R04426, EC 1.1.1.85). Catalysed by 3-isopropylmalate dehydrogenase: leuB (PVT68_05990). Then: 4-Methyl-2-oxopentanoate + CO2 <=> (2S)-2-Isopropyl-3-oxosuccinate (R01652). Non-enzymatic.

## Ectoine biosynthesis, aspartate => ectoine (module M00033, complete in this genome)
(1) L-Aspartate => 4-Phospho-L-aspartate. ATP + L-Aspartate <=> ADP + 4-Phospho-L-aspartate (R00480, EC 2.7.2.4). Catalysed by aspartate kinase: PVT68_15310, PVT68_17890.
(2) 4-Phospho-L-aspartate => L-Aspartate 4-semialdehyde. L-Aspartate 4-semialdehyde + Orthophosphate + NADP+ <=> 4-Phospho-L-aspartate + NADPH + H+ (R02291, EC 1.2.1.11). Catalysed by aspartate-semialdehyde dehydrogenase: PVT68_05980, asd (PVT68_05985).
(3) L-Aspartate 4-semialdehyde => L-2,4-Diaminobutanoate. L-Glutamate + L-Aspartate 4-semialdehyde <=> 2-Oxoglutarate + L-2,4-Diaminobutanoate (R06977, EC 2.6.1.76). Catalysed by diaminobutyrate-2-oxoglutarate transaminase: ectB (PVT68_15300).
(4) L-2,4-Diaminobutanoate => N(gamma)-Acetyldiaminobutyrate. L-2,4-Diaminobutanoate + Acetyl-CoA <=> N(gamma)-Acetyldiaminobutyrate + CoA (R06978, EC 2.3.1.178). Catalysed by L-2,4-diaminobutyric acid acetyltransferase: ectA (PVT68_15295).
(5) N(gamma)-Acetyldiaminobutyrate => Ectoine. N(gamma)-Acetyldiaminobutyrate <=> H2O + Ectoine (R06979, EC 4.2.1.108). Catalysed by L-ectoine synthase: PVT68_15305.

## Isoleucine biosynthesis, pyruvate => 2-oxobutanoate (module M00535, partly present)
(1) Pyruvate => (R)-2-Methylmalate. Reaction R07399. No gene is listed for this step.
(2) (R)-2-Methylmalate => 2-Methylmaleate. (R)-2-Methylmalate <=> 2-Methylmaleate + H2O (R03896, EC 4.2.1.35). Catalysed by 3-isopropylmalate/(R)-2-methylmalate dehydratase large subunit: leuC; 3-isopropylmalate/(R)-2-methylmalate dehydratase small subunit: leuD.
(3) 2-Methylmaleate => D-erythro-3-Methylmalate. 2-Methylmaleate + H2O <=> D-erythro-3-Methylmalate (R03898, EC 4.2.1.35). Catalysed by 3-isopropylmalate/(R)-2-methylmalate dehydratase large subunit: leuC; 3-isopropylmalate/(R)-2-methylmalate dehydratase small subunit: leuD.
(4) D-erythro-3-Methylmalate => 2-Oxobutanoate. 2-Oxobutanoate + CO2 + NADH + H+ <=> D-erythro-3-Methylmalate + NAD+ (R00994, EC 1.1.1.85). Catalysed by 3-isopropylmalate dehydrogenase: leuB.

## Further reactions
  2-Oxoglutarate <=> L-Glutamate. L-Alanine + 2-Oxoglutarate <=> Pyruvate + L-Glutamate (R00258, EC 2.6.1.2). Catalysed by alanine-synthesizing transaminase: PVT68_04010.
  Links 2-Oxoglutarate + L-Phenylalanine and L-Glutamate + Phenylpyruvate. L-Phenylalanine + 2-Oxoglutarate <=> Phenylpyruvate + L-Glutamate (R00694, EC 2.6.1.1). Catalysed by aspartate aminotransferase: PVT68_00890.
  Links 2-Oxoglutarate + L-Tyrosine and L-Glutamate + 3-(4-Hydroxyphenyl)pyruvate. L-Tyrosine + 2-Oxoglutarate <=> 3-(4-Hydroxyphenyl)pyruvate + L-Glutamate (R00734, EC 2.6.1.1). Catalysed by aspartate aminotransferase: PVT68_00890.
  2-Oxoglutarate => Succinyl-CoA. 2-Oxoglutarate + CoA + NAD+ <=> Succinyl-CoA + CO2 + NADH + H+ (R08549, EC 1.2.1.105). Catalysed by 2-oxoglutarate dehydrogenase E1 component: PVT68_17375; dihydrolipoyl dehydrogenase: lpdA (PVT68_17385); 2-oxoglutarate dehydrogenase E2 component (dihydrolipoamide succinyltransferase): odhB (PVT68_17380).
  2-Oxoadipate => Glutaryl-CoA. 2-Oxoadipate + CoA + NAD+ <=> Glutaryl-CoA + CO2 + NADH + H+ (R01933, EC 1.2.1.-). Catalysed by dihydrolipoyl dehydrogenase: lpdA; 2-oxoglutarate dehydrogenase E2 component (dihydrolipoamide succinyltransferase): odhB.
  Pyruvate => Acetyl-CoA. Pyruvate + CoA + NAD+ <=> Acetyl-CoA + CO2 + NADH + H+ (R00209, EC 1.2.1.104). Catalysed by pyruvate dehydrogenase E1 component: aceE (PVT68_07055); dihydrolipoyl dehydrogenase: lpdA; pyruvate dehydrogenase E2 component (dihydrolipoyllysine-residue acetyltransferase): aceF (PVT68_07050).
  3-Methyl-2-oxobutanoic acid => 2-Methylpropanoyl-CoA. 3-Methyl-2-oxobutanoic acid + CoA + NAD+ <=> 2-Methylpropanoyl-CoA + CO2 + NADH + H+ (R01210, EC 1.2.1.25). Catalysed by 2-oxoisovalerate dehydrogenase E1 component subunit alpha: pdhA (PVT68_11475); 2-oxoisovalerate dehydrogenase E1 component subunit beta: PVT68_11480; dihydrolipoyl dehydrogenase: lpdA; 2-oxoisovalerate dehydrogenase E2 component (dihydrolipoyl transacylase): PVT68_11485.
  2-Oxobutanoate <=> (S)-2-Aminobutanoate. (S)-2-Aminobutanoate + 2-Oxoglutarate <=> 2-Oxobutanoate + L-Glutamate (R10991, EC 2.6.1.42). Catalysed by branched-chain amino acid aminotransferase: PVT68_07475, PVT68_14550.
  (S)-3-Methyl-2-oxopentanoic acid => (S)-2-Methylbutanoyl-CoA. (S)-3-Methyl-2-oxopentanoic acid + CoA + NAD+ <=> (S)-2-Methylbutanoyl-CoA + CO2 + NADH + H+ (R03171, EC 1.2.1.25). Catalysed by 2-oxoisovalerate dehydrogenase E1 component subunit alpha: pdhA; 2-oxoisovalerate dehydrogenase E1 component subunit beta: PVT68_11480; dihydrolipoyl dehydrogenase: lpdA; 2-oxoisovalerate dehydrogenase E2 component (dihydrolipoyl transacylase): PVT68_11485.
  Oxaloacetate <=> L-Aspartate. L-Aspartate + 2-Oxoglutarate <=> Oxaloacetate + L-Glutamate (R00355, EC 2.6.1.1). Catalysed by aspartate aminotransferase: PVT68_00890.
  alpha-Isopropylmalate => (2R,3S)-3-Isopropylmalate. (2R,3S)-3-Isopropylmalate <=> alpha-Isopropylmalate (R10170, EC 4.2.1.33). Catalysed by 3-isopropylmalate/(R)-2-methylmalate dehydratase large subunit: leuC; 3-isopropylmalate/(R)-2-methylmalate dehydratase small subunit: leuD.
  (2R,3S)-3-Isopropylmalate => 4-Methyl-2-oxopentanoate. (2R,3S)-3-Isopropylmalate + NAD+ <=> 4-Methyl-2-oxopentanoate + CO2 + NADH + H+ (R10052, EC 1.1.1.85). Catalysed by 3-isopropylmalate dehydrogenase: leuB.
  4-Methyl-2-oxopentanoate <=> L-Leucine. L-Leucine + 2-Oxoglutarate <=> 4-Methyl-2-oxopentanoate + L-Glutamate (R01090, EC 2.6.1.42). Catalysed by branched-chain amino acid aminotransferase: PVT68_07475, PVT68_14550.
  4-Methyl-2-oxopentanoate => 3-Methylbutanoyl-CoA. 4-Methyl-2-oxopentanoate + CoA + NAD+ <=> 3-Methylbutanoyl-CoA + CO2 + NADH + H+ (R01651, EC 1.2.1.25). Catalysed by 2-oxoisovalerate dehydrogenase E1 component subunit alpha: pdhA; 2-oxoisovalerate dehydrogenase E1 component subunit beta: PVT68_11480; dihydrolipoyl dehydrogenase: lpdA; 2-oxoisovalerate dehydrogenase E2 component (dihydrolipoyl transacylase): PVT68_11485.
  2-(2'-Methylthio)ethylmalic acid <=> 3-(2'-Methylthio)ethylmalic acid (R08620, EC 4.2.1.170). Catalysed by 3-isopropylmalate/(R)-2-methylmalate dehydratase large subunit: leuC.
  Links 2-Oxo-5-methylthiopentanoic acid and Homomethionine. 2-Oxo-5-methylthiopentanoic acid + L-Amino acid <=> Homomethionine + 2-Oxo acid (R08622, EC 2.6.1.-). Catalysed by branched-chain amino acid aminotransferase: PVT68_07475, PVT68_14550.
  2-(3'-Methylthio)propylmalic acid <=> 3-(3'-Methylthio)propylmalic acid (R08624, EC 4.2.1.170). Catalysed by 3-isopropylmalate/(R)-2-methylmalate dehydratase large subunit: leuC.
  Links 2-Oxo-6-methylthiohexanoic acid and Dihomomethionine. 2-Oxo-6-methylthiohexanoic acid + L-Amino acid <=> Dihomomethionine + 2-Oxo acid (R08626, EC 2.6.1.-). Catalysed by branched-chain amino acid aminotransferase: PVT68_07475, PVT68_14550.
  2-(4'-Methylthio)butylmalic acid <=> 3-(4'-Methylthio)butylmalic acid (R08628, EC 4.2.1.170). Catalysed by 3-isopropylmalate/(R)-2-methylmalate dehydratase large subunit: leuC.
  2-(5'-Methylthio)pentylmalic acid <=> 3-(5'-Methylthio)pentylmalic acid (R08634, EC 4.2.1.170). Catalysed by 3-isopropylmalate/(R)-2-methylmalate dehydratase large subunit: leuC.
  2-(6'-Methylthio)hexylmalic acid <=> 3-(6'-Methylthio)hexylmalic acid (R08641, EC 4.2.1.170). Catalysed by 3-isopropylmalate/(R)-2-methylmalate dehydratase large subunit: leuC.
  2-(7'-Methylthio)heptylmalic acid <=> 3-(7'-Methylthio)heptylmalic acid (R08645, EC 4.2.1.170). Catalysed by 3-isopropylmalate/(R)-2-methylmalate dehydratase large subunit: leuC.

## Modules complete in this genome
  Valine/isoleucine biosynthesis, pyruvate => valine / 2-oxobutanoate => isoleucine (M00019)
  Ornithine biosynthesis, glutamate => ornithine (M00028)
  Ectoine biosynthesis, aspartate => ectoine (M00033)
  Citrate cycle, first carbon oxidation, oxaloacetate => 2-oxoglutarate (M00010)
  Citrate cycle, second carbon oxidation, 2-oxoglutarate => oxaloacetate (M00011)
  Leucine biosynthesis, 2-oxoisovalerate => 2-oxoisocaproate (M00432)
  Pyruvate oxidation, pyruvate => acetyl-CoA (M00307)
